Fructose and mannose metabolism - Corynebacterium diphtheriae HC04
KEGG pathway cda00051
Organism: Corynebacterium diphtheriae HC04 (Prokaryotes > Bacteria > Actinomycetota > Corynebacterium)
Projected from a reference pathway through KEGG orthologs, so not all of it need apply to this organism.
Class: Metabolism > Carbohydrate metabolism

GDP-Man biosynthesis, Fru-6P => GDP-Man (module M01000, complete in this genome)
Step 1: D-Fructose 6-phosphate <=> D-Mannose 6-phosphate. D-Mannose 6-phosphate <=> D-Fructose 6-phosphate (R00772, EC 5.3.1.8). Catalysed by mannose-6-phosphate isomerase: manA (CDHC04_0592).
Step 2: D-Mannose 6-phosphate <=> D-Mannose 1-phosphate (R01818, EC 5.4.2.8). Catalysed by phosphomannomutase: pmmB (CDHC04_0190), pmmA (CDHC04_0590).
Step 3: D-Mannose 1-phosphate => GDP-mannose. GTP + D-Mannose 1-phosphate <=> Diphosphate + GDP-mannose (R00885, EC 2.7.7.13). Catalysed by mannose-1-phosphate guanylyltransferase: CDHC04_0586.

Further reactions
D-Fructose 6-phosphate => D-Fructose 1,6-bisphosphate. ATP + D-Fructose 6-phosphate <=> ADP + D-Fructose 1,6-bisphosphate (R00756, EC 2.7.1.11). Catalysed by ATP-dependent phosphofructokinase / diphosphate-dependent phosphofructokinase: pfkA (CDHC04_1005).
D-Fructose 1,6-bisphosphate => D-Fructose 6-phosphate. D-Fructose 1,6-bisphosphate + H2O <=> D-Fructose 6-phosphate + Orthophosphate (R00762, EC 3.1.3.11). Catalysed by fructose-1,6-bisphosphatase II: fbp (CDHC04_0853).
D-Fructose 6-phosphate <=> D-Fructose 1,6-bisphosphate. Diphosphate + D-Fructose 6-phosphate <=> Orthophosphate + D-Fructose 1,6-bisphosphate (R00764, EC 2.7.1.90). Catalysed by ATP-dependent phosphofructokinase / diphosphate-dependent phosphofructokinase: pfkA.
D-Fructose 1,6-bisphosphate <=> D-Glyceraldehyde 3-phosphate. D-Fructose 1,6-bisphosphate <=> Glycerone phosphate + D-Glyceraldehyde 3-phosphate (R01068, EC 4.1.2.13). Catalysed by fructose-bisphosphate aldolase, class II: fda (CDHC04_2018).
D-Glyceraldehyde 3-phosphate <=> Glycerone phosphate (R01015, EC 5.3.1.1). Catalysed by triosephosphate isomerase (TIM): tpi (CDHC04_1218).
D-Fructose 1-phosphate <=> Glycerone phosphate + D-Glyceraldehyde (R02568, EC 4.1.2.13). Catalysed by fructose-bisphosphate aldolase, class II: fda.
D-Fructose 1-phosphate => D-Fructose 1,6-bisphosphate. ATP + D-Fructose 1-phosphate <=> ADP + D-Fructose 1,6-bisphosphate (R13203, EC 2.7.1.56). Catalysed by 1-phosphofructokinase: fruK (CDHC04_1353).
D-Allose 6-phosphate <=> D-Allulose 6-phosphate (R09030, EC 5.3.1.6). Catalysed by ribose 5-phosphate isomerase B: rpi (CDHC04_1703).

Modules complete in this genome
GDP-Man biosynthesis, Fru-6P => GDP-Man (M01000)
